680.0 (lanl/friendlyNets): Phenylalanine, tyrosine and tryptophan biosynthesis
Organism: Vibrio campbellii
20 reactions and 21 genes.
The model file names no subsystems; reactions are grouped by the subsystem or pathway that their identifiers have in BiGG, VMH, KEGG or MetaCyc, so a group may be only a fragment of its pathway.

1. ATP:shikimate 3-phosphotransferase, EC 2.7.1.71
   Shikimate + ATP => 3-phosphoshikimate + ADP + H+  (cytosol)
   Genes: aroK

2. Phosphoenolpyruvate:3-phosphoshikimate 5-O-(1-carboxyvinyl)-transferase, EC 2.5.1.19
   Phosphoenolpyruvate + 3-phosphoshikimate <=> Phosphate + 5-O--1-Carboxyvinyl-3-phosphoshikimate  (cytosol)
   Genes: WP_077261730.1 or WP_077261881.1

3. 5-O-(1-Carboxyvinyl)-3-phosphoshikimate phosphate-lyase (chorismate-forming), EC 4.2.3.5
   5-O--1-Carboxyvinyl-3-phosphoshikimate => Phosphate + Chorismate  (cytosol)
   Genes: WP_051119037.1

4. Chorismate pyruvate-lyase (amino-accepting), EC 4.1.3.27
   Chorismate + L-Glutamine => Anthranilate + Pyruvate + L-Glutamate + H+  (cytosol)
   Genes: WP_077262447.1 and C1N50_RS06075

5. N-(5-Phospho-D-ribosyl)anthranilate:pyrophosphate phosphoribosyl-transferase, EC 2.4.2.18
   Anthranilate + PRPP => PPi + H+ + N-5-phosphoribosyl-anthranilate  (cytosol)
   Genes: WP_077262446.1

6. N-(5-Phospho-beta-D-ribosyl)anthranilate ketol-isomerase, EC 5.3.1.24
   N-5-phosphoribosyl-anthranilate <=> 1-(2-carboxyphenylamino)-1-deoxyribulose 5-phosphate  (cytosol)
   Genes: WP_077262445.1

7. 1-(2-Carboxyphenylamino)-1-deoxy-D-ribulose-5-phosphate carboxy-lyase(cyclizing), EC 4.1.1.48
   H+ + 1-(2-carboxyphenylamino)-1-deoxyribulose 5-phosphate => H2O + CO2 + Indoleglycerol phosphate  (cytosol)
   Genes: WP_077262445.1

8. (1S,2R)-1-C-(indol-3-yl)glycerol 3-phosphate D-glyceraldehyde-3-phosphate-lyase, EC 4.1.2.8, 4.2.1.20
   Indoleglycerol phosphate <=> Glyceraldehyde3-phosphate + indol  (cytosol)
   Genes: trpB and WP_050920455.1

9. L-serine hydro-lyase (adding indole; L-tryptophan-forming), EC 4.2.1.122, 4.2.1.20
   L-Serine + indol => L-Tryptophan + H2O  (cytosol)
   Genes: trpB and WP_050920455.1

10. Chorismate pyruvatemutase, EC 5.4.99.5
   Chorismate => Prephenate  (cytosol)
   Genes: WP_077261881.1 or pheA or WP_038890661.1 or pheA or WP_077262057.1

11. Prephenate:NAD+ oxidoreductase(decarboxylating), EC 1.3.1.12
   Prephenate + NAD => p-hydroxyphenylpyruvate + NADH + CO2  (cytosol)
   Genes: WP_077261881.1 or WP_077261730.1

12. Prephenate:NADP+ oxidoreductase(decarboxylating), EC 1.3.1.13
   NADP + Prephenate => NADPH + CO2 + p-hydroxyphenylpyruvate  (cytosol)
   Genes: WP_077261881.1

13. prephenate hydro-lyase (decarboxylating; phenylpyruvate-forming), EC 4.2.1.51, 4.2.1.91
   H+ + Prephenate => H2O + CO2 + Phenylpyruvate  (cytosol)
   Genes: WP_077261881.1 or pheA or WP_038890661.1 or pheA or WP_077262057.1

14. chorismate pyruvate-lyase (amino-accepting; anthranilate-forming), EC 4.1.3.27
   NH3 + Chorismate => H2O + Pyruvate + H+ + Anthranilate  (cytosol)
   Genes: WP_077262447.1 and C1N50_RS06075

15. Shikimate:NADP+ 3-oxidoreductase, EC 1.1.1.25, 1.1.1.282
   NADP + Shikimate <=> 3-Dehydroshikimate + NADPH + H+  (cytosol)
   Genes: WP_045367340.1 or aroE

16. L-arogenate hydro-lyase (decarboxylating; L-phenylalanine-forming), EC 4.2.1.51, 4.2.1.91
   Pretyrosine + H+ => H2O + CO2 + L-Phenylalanine  (cytosol)
   Genes: WP_038890661.1 or WP_077262057.1

17. Phosphoenolpyruvate:D-erythrose-4-phosphate C-(1-carboxyvinyl)transferase (phosphate hydrolysing, 2-carboxy-2-oxoethyl-forming), EC 2.5.1.54, 4.1.2.15
   H2O + Phosphoenolpyruvate + D-Erythrose4-phosphate => Phosphate + DAHP  (cytosol)
   Genes: aroG or WP_005430973.1 or C1N50_RS13825

18. 2-Dehydro-3-deoxy-D-arabino-heptonate 7-phosphate phosphate-lyase (cyclyzing), EC 4.2.3.4
   DAHP => 5-Dehydroquinate + Phosphate  (cytosol)
   Genes: WP_077262137.1

19. 3-Dehydroquinate hydro-lyase, EC 4.2.1.10
   5-Dehydroquinate => H2O + 3-Dehydroshikimate  (cytosol)
   Genes: aroQ or WP_077261383.1

20. L-arogenate:NAD+ oxidoreductase, EC 1.3.1.43, 1.3.1.79
   NAD + Pretyrosine => NADH + CO2 + L-Tyrosine  (cytosol)
   Genes: WP_077261881.1